Valine, leucine and isoleucine biosynthesis in Enterococcus durans
Subsystem of 53345.74 (emmamglass/PATHGENN), a genome-scale metabolic model of Enterococcus durans. It holds 4 reactions and 4 genes.
The model file names no subsystems; reactions are grouped by the subsystem or pathway that their identifiers have in BiGG, VMH, KEGG or MetaCyc, so a group may be only a fragment of its pathway.
The model names genes by KEGG entries, such as edu:LIU_10200. These are probably homologs, not this organism's own genes.

1. Acetolactate Synthase (rxn27667_c), EC 2.2.1.6
   Pyruvate + H+ + 2-Oxobutyrate <=> CO2 + 2-Aceto-2-hydroxybutanoate  (cytosol)
   Genes: edu:LIU_10200

2. (S)-2-acetolactate pyruvate-lyase (carboxylating) (rxn30334_c), EC 2.2.1.6, 4.1.3.18
   2 Pyruvate + H+ => CO2 + (2S)-2-hydroxy-2-methyl-3-oxobutanoate  (cytosol)
   Genes: edu:LIU_10200

3. Valine--Pyruvate Aminotransferase (rxn29946_c), EC 2.6.1.66
   L-Valine + Pyruvate <=> L-Alanine + 3-Methyl-2-oxobutanoate  (cytosol)
   Genes: edu:LIU_06830

4. 2-Isopropylmalate Synthase (rxn30151_c), EC 2.3.3.13, 4.1.3.12
   H2O + Acetyl-CoA + 3-Methyl-2-oxobutanoate => 2-Isopropylmalate + CoA + H+  (cytosol)
   Genes: rho:RHOM_13905 or rim:ROI_02210